A KEGG organism pathway
Organism: Manduca sexta (tobacco hornworm) (Eukaryotes > Animals > Insects > Lepidoptera) (part 4 of 9)
Derived from the reference map by orthology, which does not show that the pathway is active here.

[Reaction sequence 64]
2. N-Acetyl-D-glucosaminyldiphosphodolichol <=> N,N'-Chitobiosyldiphosphodolichol. UDP-N-acetyl-D-glucosamine + N-Acetyl-D-glucosaminyldiphosphodolichol <=> UDP + N,N'-Chitobiosyldiphosphodolichol (R05970, EC 2.4.1.141). Catalysed by beta-1,4-N-acetylglucosaminyltransferase: Alg14 (115440399).
3. N,N'-Chitobiosyldiphosphodolichol <=> (GlcNAc)2 (Man)1 (PP-Dol)1. GDP-D-mannose + N,N'-Chitobiosyldiphosphodolichol <=> GDP + G00003 (R05972, EC 2.4.1.142). Catalysed by beta-1,4-mannosyltransferase: Alg1 (115447799).
4. (GlcNAc)2 (Man)1 (PP-Dol)1 <=> (GlcNAc)2 (Man)2 (PP-Dol)1. GDP-D-mannose + G00003 <=> GDP + G00004 (R05973, EC 2.4.1.132). Catalysed by alpha-1,3/alpha-1,6-mannosyltransferase: Alg2 (115452020).
5. (GlcNAc)2 (Man)2 (PP-Dol)1 <=> (GlcNAc)2 (Man)3 (PP-Dol)1. GDP-D-mannose + G00004 <=> GDP + G00005 (R06238, EC 2.4.1.257). Catalysed by alpha-1,3/alpha-1,6-mannosyltransferase: Alg2.
6. (GlcNAc)2 (Man)3 (PP-Dol)1 <=> (GlcNAc)2 (Man)4 (PP-Dol)1. G00005 + GDP-D-mannose <=> G10526 + GDP (R06127, EC 2.4.1.131). Catalysed by alpha-1,2-mannosyltransferase: Alg11 (115442459).
7. (GlcNAc)2 (Man)4 (PP-Dol)1 <=> (GlcNAc)2 (Man)5 (PP-Dol)1. G10526 + GDP-D-mannose <=> G00006 + GDP (R06128, EC 2.4.1.131). Catalysed by alpha-1,2-mannosyltransferase: Alg11.
8. (GlcNAc)2 (Man)5 (PP-Dol)1 <=> (GlcNAc)2 (Man)6 (PP-Dol)1. Dolichyl phosphate D-mannose + G00006 <=> Dolichyl phosphate + G10595 (R06258, EC 2.4.1.258). Catalysed by alpha-1,3-mannosyltransferase: Alg3 (115445089).
9. (GlcNAc)2 (Man)6 (PP-Dol)1 <=> (GlcNAc)2 (Man)7 (PP-Dol)1. Dolichyl phosphate D-mannose + G10595 <=> Dolichyl phosphate + G10596 (R06259, EC 2.4.1.259). Catalysed by alpha-1,2-mannosyltransferase: Alg9 (115455594).
10. (GlcNAc)2 (Man)7 (PP-Dol)1 <=> (GlcNAc)2 (Man)8 (PP-Dol)1. Dolichyl phosphate D-mannose + G10596 <=> Dolichyl phosphate + G10597 (R06260, EC 2.4.1.260). Catalysed by alpha-1,6-mannosyltransferase: Alg12 (115450201).
11. (GlcNAc)2 (Man)8 (PP-Dol)1 <=> (GlcNAc)2 (Man)9 (PP-Dol)1. Dolichyl phosphate D-mannose + G10597 <=> Dolichyl phosphate + G00007 (R06261, EC 2.4.1.261). Catalysed by alpha-1,2-mannosyltransferase: Alg9.
12. From the substrate of step 1: Dolichyl phosphate <=> Dolichyl beta-D-glucosyl phosphate. UDP-glucose + Dolichyl phosphate <=> UDP + Dolichyl beta-D-glucosyl phosphate (R01005, EC 2.4.1.117). Catalysed by dolichyl-phosphate beta-glucosyltransferase: 115445715, wol (119190234).
13. Dolichyl beta-D-glucosyl phosphate + (GlcNAc)2 (Man)9 (PP-Dol)1 <=> (Glc)1 (GlcNAc)2 (Man)9 (PP-Dol)1. Dolichyl D-glucosyl phosphate + G00007 <=> Dolichyl phosphate + G10598 (R06262, EC 2.4.1.267). Catalysed by alpha-1,3-glucosyltransferase: gny (115455699).
14. (Glc)1 (GlcNAc)2 (Man)9 (PP-Dol)1 <=> (Glc)2 (GlcNAc)2 (Man)9 (PP-Dol)1. Dolichyl D-glucosyl phosphate + G10598 <=> Dolichyl phosphate + G10599 (R06263, EC 2.4.1.265). Catalysed by alpha-1,3-glucosyltransferase: xit (115449800).
15. (Glc)2 (GlcNAc)2 (Man)9 (PP-Dol)1 <=> (Glc)3 (GlcNAc)2 (Man)9 (PP-Dol)1. Dolichyl D-glucosyl phosphate + G10599 <=> Dolichyl phosphate + G00008 (R06264, EC 2.4.1.256). Catalysed by alpha-1,2-glucosyltransferase: 115450758.

[Reaction sequence 65 (genes listed for only part of it)]
1. L-Lysine <=> N6-(L-1,3-Dicarboxypropyl)-L-lysine. N6-(L-1,3-Dicarboxypropyl)-L-lysine + NADP+ + H2O <=> L-Lysine + 2-Oxoglutarate + NADPH + H+ (R00716, EC 1.5.1.8). Catalysed by alpha-aminoadipic semialdehyde synthase: LKRSDH (115445397).
2. N6-(L-1,3-Dicarboxypropyl)-L-lysine <=> L-2-Aminoadipate 6-semialdehyde. N6-(L-1,3-Dicarboxypropyl)-L-lysine + NAD+ + H2O <=> L-Glutamate + L-2-Aminoadipate 6-semialdehyde + NADH + H+ (R02313, EC 1.5.1.9). Catalysed by alpha-aminoadipic semialdehyde synthase: LKRSDH.
3. L-2-Aminoadipate 6-semialdehyde <=> L-2-Aminoadipate. L-2-Aminoadipate 6-semialdehyde + NAD+ + H2O <=> L-2-Aminoadipate + NADH + H+ (R03102, EC 1.2.1.31). Catalysed by aldehyde dehydrogenase family 7 member A1: Aldh7A1, 119191946. Alternatively: L-2-Aminoadipate 6-semialdehyde + NADP+ + H2O <=> L-2-Aminoadipate + NADPH + H+ (R03103, EC 1.2.1.31). Catalysed by aldehyde dehydrogenase family 7 member A1: Aldh7A1, 119191946.
4. L-2-Aminoadipate <=> 2-Oxoadipate. Reaction R01939. No gene is listed for this step.
5. 2-Oxoadipate + Enzyme N6-(lipoyl)lysine => [Dihydrolipoyllysine-residue succinyltransferase] S-glutaryldihydrolipoyllysine. 2-Oxoadipate + Enzyme N6-(lipoyl)lysine <=> [Dihydrolipoyllysine-residue succinyltransferase] S-glutaryldihydrolipoyllysine + CO2 (R01940, EC 1.2.4.-). Catalysed by 2-oxoadipate dehydrogenase E1 component: 115440187. Alternatively: 2-Oxoadipate + Thiamin diphosphate <=> 4-Carboxy-1-hydroxybutyryl-ThPP + CO2 (R13166, EC 1.2.4.-). Catalysed by 2-oxoadipate dehydrogenase E1 component: 115440187. Then: 4-Carboxy-1-hydroxybutyryl-ThPP + Enzyme N6-(lipoyl)lysine <=> [Dihydrolipoyllysine-residue succinyltransferase] S-glutaryldihydrolipoyllysine + Thiamin diphosphate (R13167, EC 1.2.4.-). Catalysed by 2-oxoadipate dehydrogenase E1 component: 115440187.
6. [Dihydrolipoyllysine-residue succinyltransferase] S-glutaryldihydrolipoyllysine => Glutaryl-CoA. Glutaryl-CoA + Enzyme N6-(dihydrolipoyl)lysine <=> CoA + [Dihydrolipoyllysine-residue succinyltransferase] S-glutaryldihydrolipoyllysine (R02571, EC 2.3.1.61). Catalysed by 2-oxoglutarate dehydrogenase E2 component (dihydrolipoamide succinyltransferase): 115450402, 115451909, 119189140.
  Alternative to steps 5-6: 2-Oxoadipate <=> Glutaryl-CoA. 2-Oxoadipate + CoA + NAD+ <=> Glutaryl-CoA + CO2 + NADH + H+ (R01933, EC 1.2.1.-). Catalysed by dihydrolipoyl dehydrogenase: DLDH; 2-oxoglutarate dehydrogenase E2 component (dihydrolipoamide succinyltransferase): 115450402, 115451909, 119189140; 2-oxoadipate dehydrogenase E1 component: 115440187.
7. New starting compound: Enzyme N6-(dihydrolipoyl)lysine <=> Enzyme N6-(lipoyl)lysine. Reaction R07618 (DLDH), as in step 6 of reaction sequence 4.
8. From the product of step 6: Glutaryl-CoA <=> Crotonoyl-CoA. Glutaryl-CoA + Electron-transferring flavoprotein <=> Crotonoyl-CoA + Reduced electron-transferring flavoprotein + CO2 (R02488, EC 1.3.8.6). Catalysed by glutaryl-CoA dehydrogenase: 115456122.
9. Crotonoyl-CoA <=> (S)-3-Hydroxybutanoyl-CoA. Reaction R03026 (Echs1, Mtpalpha), as in step 26 of reaction sequence 2.
10. (S)-3-Hydroxybutanoyl-CoA <=> Acetoacetyl-CoA. Reaction R01975 (115444176, 3HCD), as in step 27 of reaction sequence 2.

[Reaction sequence 66]
1. 1-Phosphatidyl-D-myo-inositol <=> (GlcNAc)1 (Ino-P)1. UDP-N-acetyl-D-glucosamine + 1-Phosphatidyl-D-myo-inositol <=> UDP + G00143 (R05916, EC 2.4.1.198). Catalysed by phosphatidylinositol N-acetylglucosaminyltransferase subunit A: PIG-A (115455218); phosphatidylinositol N-acetylglucosaminyltransferase subunit H: 115445014; phosphatidylinositol N-acetylglucosaminyltransferase subunit Q: PIG-Q (115441506), 119193473; phosphatidylinositol N-acetylglucosaminyltransferase subunit P: PIG-P (115449072).
2. (GlcNAc)1 (Ino-P)1 <=> (GlcN)1 (Ino-P)1. G00143 + H2O <=> G00144 + Acetate (R05917, EC 3.5.1.89). Catalysed by N-acetylglucosaminylphosphatidylinositol deacetylase: PIG-L (115455622).
3. (GlcN)1 (Ino-P)1 <=> (GlcN)1 (Ino(acyl)-P)1. G00144 + Palmitoyl-CoA <=> G00145 + CoA (R05918, EC 2.3.-.-). Catalysed by glucosaminylphosphatidylinositol acyltransferase: 115443379.
4. (GlcN)1 (Ino(acyl)-P)1 <=> (GlcN)1 (Ino(acyl)-P)1 (Man)1. Dolichyl phosphate D-mannose + G00145 <=> Dolichyl phosphate + G00146 (R05919, EC 2.4.1.-). Catalysed by GPI mannosyltransferase 1 subunit M: PIG-M (115450874); GPI mannosyltransferase 1 subunit X: PIG-X (115447490).
5. (GlcN)1 (Ino(acyl)-P)1 (Man)1 <=> (GlcN)1 (Ino(acyl)-P)1 (Man)2. G00146 + Dolichyl phosphate D-mannose <=> G13128 + Dolichyl phosphate (R12350, EC 2.4.1.-). Catalysed by GPI mannosyltransferase 2: PIG-V (115440073).
6. (GlcN)1 (Ino(acyl)-P)1 (Man)2 <=> (GlcN)1 (Ino(acyl)-P)1 (Man)2 (EtN)1 (P)1. G13128 + Phosphatidylethanolamine <=> G00148 + 1,2-Diacyl-sn-glycerol (R12351, EC 2.7.-.-). Catalysed by GPI ethanolamine phosphate transferase 1: PIG-N (115455684).
7. (GlcN)1 (Ino(acyl)-P)1 (Man)2 (EtN)1 (P)1 <=> (GlcN)1 (Ino(acyl)-P)1 (Man)3 (EtN)1 (P)1. Dolichyl phosphate D-mannose + G00148 <=> Dolichyl phosphate + G00149 (R05922, EC 2.4.1.-). Catalysed by GPI mannosyltransferase 3: PIG-B (115447430).
8. (GlcN)1 (Ino(acyl)-P)1 (Man)3 (EtN)1 (P)1 <=> (GlcN)1 (Ino(acyl)-P)1 (Man)3 (EtN)2 (P)2. Phosphatidylethanolamine + G00149 <=> 1,2-Diacyl-sn-glycerol + G13044 (R08107, EC 2.7.-.-). Catalysed by GPI ethanolamine phosphate transferase 2/3 subunit F: PIG-F (115443527); GPI ethanolamine phosphate transferase 3 subunit O: PIG-O (115443223).
9. (GlcN)1 (Ino(acyl)-P)1 (Man)3 (EtN)2 (P)2 <=> (GlcN)1 (Ino(acyl)-P)1 (Man)3 (EtN)3 (P)3. Phosphatidylethanolamine + G13044 <=> 1,2-Diacyl-sn-glycerol + G13152 (R12702, EC 2.7.-.-). Catalysed by GPI ethanolamine phosphate transferase 2/3 subunit F: PIG-F; ethanolamine phosphate transferase 2 subunit G: PIG-G (115444236).

[Reaction sequence 67 (genes listed for only part of it)]
1. D-Ribulose 1,5-bisphosphate <=> 2-Phosphoglycolate + 3-Phospho-D-glycerate. Reaction R03140. No gene is listed for this step.
2. 2-Phosphoglycolate <=> Glycolate. 2-Phosphoglycolate + H2O <=> Glycolate + Orthophosphate (R01334, EC 3.1.3.18). Catalysed by phosphoglycolate phosphatase: 115446901.
3. Glycolate + Oxygen <=> Glyoxylate + Hydrogen peroxide (R00475, EC 1.1.3.15). Catalysed by (S)-2-hydroxy-acid oxidase: Hao (115445136).
4. Hydrogen peroxide => Oxygen. 2 Hydrogen peroxide <=> Oxygen + 2 H2O (R00009, EC 1.11.1.6). Catalysed by catalase: 115440349, 115440356, 115440357, Cat (115441151), 115451275, 115451278.
5. From the product of step 3: Glyoxylate + L-Glutamate <=> 2-Oxoglutarate + Glycine. Glycine + 2-Oxoglutarate <=> Glyoxylate + L-Glutamate (R00372, EC 2.6.1.44). Catalysed by alanine-glyoxylate transaminase / (R)-3-amino-2-methylpropionate-pyruvate transaminase: 115453913; alanine-glyoxylate transaminase / serine-glyoxylate transaminase / serine-pyruvate transaminase: 115456127, 115456128.
  Alternative to step 5: Glyoxylate <=> Glycine. L-Alanine + Glyoxylate <=> Pyruvate + Glycine (R00369, EC 2.6.1.44). Catalysed by alanine-glyoxylate transaminase / (R)-3-amino-2-methylpropionate-pyruvate transaminase: 115453913; alanine-glyoxylate transaminase / serine-glyoxylate transaminase / serine-pyruvate transaminase: 115456127, 115456128.
6. Glycine <=> L-Serine. Reaction R00945 (Shmt), as in step 1 of reaction sequence 24.
7. L-Serine + Glyoxylate <=> Hydroxypyruvate + Glycine (R00588, EC 2.6.1.45). Catalysed by alanine-glyoxylate transaminase / serine-glyoxylate transaminase / serine-pyruvate transaminase: 115456127, 115456128.
8. Hydroxypyruvate <=> D-Glycerate. D-Glycerate + NAD+ <=> Hydroxypyruvate + NADH + H+ (R01388, EC 1.1.1.81). Catalysed by glyoxylate/hydroxypyruvate reductase: 115443874. Alternatively: D-Glycerate + NADP+ <=> Hydroxypyruvate + NADPH + H+ (R01392, EC 1.1.1.79, 1.1.1.81). Catalysed by glyoxylate/hydroxypyruvate reductase: 115443874.
9. D-Glycerate <=> 3-Phospho-D-glycerate. Reaction R01514. No gene is listed for this step.
10. From the product of step 7: Glycine <=> Ammonia. Reaction R01221 (115441102, DLDH, 115447295, 115447894, 115455541), as in step 4 of reaction sequence 36.

[Reaction sequence 68 (genes listed for only part of it)]
1. GTP <=> Formamidopyrimidine nucleoside triphosphate. Reaction R00428 (Pu), as in step 1 of reaction sequence 20.
2. Formamidopyrimidine nucleoside triphosphate <=> 2,5-Diaminopyrimidine nucleoside triphosphate. Reaction R05046 (Pu), as in step 2 of reaction sequence 20.
3. 2,5-Diaminopyrimidine nucleoside triphosphate <=> 2,5-Diamino-6-(5'-triphosphoryl-3',4'-trihydroxy-2'-oxopentyl)-amino-4-oxopyrimidine. Reaction R05048 (Pu), as in step 3 of reaction sequence 20.
4. 2,5-Diamino-6-(5'-triphosphoryl-3',4'-trihydroxy-2'-oxopentyl)-amino-4-oxopyrimidine <=> 7,8-Dihydroneopterin 3'-triphosphate. Reaction R04639 (Pu), as in step 4 of reaction sequence 20.
5. 7,8-Dihydroneopterin 3'-triphosphate <=> Dihydroneopterin phosphate. Reaction R04638. No gene is listed for this step.
6. Dihydroneopterin phosphate <=> 7,8-Dihydroneopterin. Reaction R04621. No gene is listed for this step.
  Alternative to steps 5-6: 7,8-Dihydroneopterin 3'-triphosphate <=> 7,8-Dihydroneopterin. 7,8-Dihydroneopterin 3'-triphosphate + 3 H2O <=> 7,8-Dihydroneopterin + 3 Orthophosphate (R04620, EC 3.1.3.1). Catalysed by alkaline phosphatase: 115441948, 115445257, 115445477, 115445480, 115445481, 115445482, 115447196, 115449952, 119192442.
7. 7,8-Dihydroneopterin <=> 6-(Hydroxymethyl)-7,8-dihydropterin. Reaction R03504. No gene is listed for this step.
8. 6-(Hydroxymethyl)-7,8-dihydropterin <=> 6-Hydroxymethyl-7,8-dihydropterin diphosphate. Reaction R03503. No gene is listed for this step.
9. From the product of step 7: 6-(Hydroxymethyl)-7,8-dihydropterin <=> Dihydropteroate. Reaction R03066. No gene is listed for this step.
10. From the product of step 8: 6-Hydroxymethyl-7,8-dihydropterin diphosphate <=> Dihydropteroate. Reaction R03067. No gene is listed for this step.
11. Dihydropteroate <=> Dihydrofolate. ATP + Dihydropteroate + L-Glutamate <=> ADP + Orthophosphate + Dihydrofolate (R02237, EC 6.3.2.17). Catalysed by folylpolyglutamate synthase: 115449659, 119192472.
12. Dihydrofolate <=> Tetrahydrofolate. Tetrahydrofolate + NAD+ <=> Dihydrofolate + NADH + H+ (R00936, EC 1.5.1.3). Catalysed by dihydrofolate reductase: Dhfr (115441632). Alternatively: Tetrahydrofolate + NADP+ <=> Dihydrofolate + NADPH + H+ (R00939, EC 1.5.1.3). Catalysed by dihydrofolate reductase: Dhfr.

[Reaction sequence 69 (genes listed for only part of it)]
1. L-Methionine <=> S-Adenosyl-L-methionine. Reaction R00177 (115444059, 119189917), as in step 1 of reaction sequence 31.
2. S-Adenosyl-L-methionine <=> S-Adenosylmethioninamine. S-Adenosyl-L-methionine + H+ <=> S-Adenosylmethioninamine + CO2 (R00178, EC 4.1.1.50). Catalysed by S-adenosylmethionine decarboxylase: SamDC (115452933).
3. S-Adenosylmethioninamine <=> 5'-Methylthioadenosine. S-Adenosylmethioninamine + Putrescine <=> 5'-Methylthioadenosine + Spermidine (R01920, EC 2.5.1.16). Catalysed by spermidine synthase: SpdS (115446954).
4. 5'-Methylthioadenosine <=> 5-Methylthio-D-ribose. Reaction R01401. No gene is listed for this step.
5. 5-Methylthio-D-ribose <=> S-Methyl-5-thio-D-ribose 1-phosphate. Reaction R04143. No gene is listed for this step.
  Alternative to steps 4-5: 5'-Methylthioadenosine <=> S-Methyl-5-thio-D-ribose 1-phosphate. 5'-Methylthioadenosine + Orthophosphate <=> Adenine + S-Methyl-5-thio-D-ribose 1-phosphate (R01402, EC 2.4.2.28). Catalysed by 5'-methylthioadenosine phosphorylase: Mtap (115453208).
6. S-Methyl-5-thio-D-ribose 1-phosphate <=> S-Methyl-5-thio-D-ribulose 1-phosphate (R04420, EC 5.3.1.23). Catalysed by methylthioribose-1-phosphate isomerase: 115448214.
7. S-Methyl-5-thio-D-ribulose 1-phosphate <=> 2,3-Diketo-5-methylthiopentyl-1-phosphate. S-Methyl-5-thio-D-ribulose 1-phosphate <=> 2,3-Diketo-5-methylthiopentyl-1-phosphate + H2O (R07392, EC 4.2.1.109). Catalysed by methylthioribulose-1-phosphate dehydratase: 115440770.
8. 2,3-Diketo-5-methylthiopentyl-1-phosphate <=> 2-Hydroxy-3-keto-5-methylthiopentenyl-1-phosphate. Reaction R07393. No gene is listed for this step.
9. 2-Hydroxy-3-keto-5-methylthiopentenyl-1-phosphate <=> 1,2-Dihydroxy-5-(methylthio)pent-1-en-3-one. Reaction R07394. No gene is listed for this step.
10. 1,2-Dihydroxy-5-(methylthio)pent-1-en-3-one <=> 4-Methylthio-2-oxobutanoic acid. 1,2-Dihydroxy-5-(methylthio)pent-1-en-3-one + Oxygen <=> 4-Methylthio-2-oxobutanoic acid + Formate (R07364, EC 1.13.11.54). Catalysed by 1,2-dihydroxy-3-keto-5-methylthiopentene dioxygenase: Adi1 (115448658).
11. 4-Methylthio-2-oxobutanoic acid <=> L-Methionine. 4-Methylthio-2-oxobutanoic acid + L-Glutamate <=> L-Methionine + 2-Oxoglutarate (R07396, EC 2.6.1.5). Catalysed by tyrosine aminotransferase: 115451923, 115451927.

[Reaction sequence 70 (genes listed for only part of it)]
1. L-Glutamate <=> L-Glutamyl-tRNA(Glu). tRNA(Glu) + L-Glutamate + ATP <=> L-Glutamyl-tRNA(Glu) + Diphosphate + AMP (R05578, EC 6.1.1.17). Catalysed by glutamyl-tRNA synthetase: GluRS-m (115447838); bifunctional glutamyl/prolyl-tRNA synthetase: GluProRS (115454185).
2. L-Glutamyl-tRNA(Glu) <=> (S)-4-Amino-5-oxopentanoate. Reaction R04109. No gene is listed for this step.
3. (S)-4-Amino-5-oxopentanoate <=> 5-Aminolevulinate. Reaction R02272. No gene is listed for this step.
4. 5-Aminolevulinate <=> Porphobilinogen. 2 5-Aminolevulinate <=> Porphobilinogen + 2 H2O (R00036, EC 4.2.1.24). Catalysed by porphobilinogen synthase: 115449660, 119190973.
5. Porphobilinogen <=> Hydroxymethylbilane. Reaction R00084. No gene is listed for this step.
6. Hydroxymethylbilane <=> Uroporphyrinogen III. Hydroxymethylbilane <=> Uroporphyrinogen III + H2O (R03165, EC 4.2.1.75). Catalysed by uroporphyrinogen-III synthase: Uros1 (115452799).
7. Uroporphyrinogen III <=> Coproporphyrinogen III. Uroporphyrinogen III <=> Coproporphyrinogen III + 4 CO2 (R03197, EC 4.1.1.37). Catalysed by uroporphyrinogen decarboxylase: Urod (115449796).
8. Coproporphyrinogen III <=> Protoporphyrinogen IX. Coproporphyrinogen III + Oxygen <=> Protoporphyrinogen IX + 2 CO2 + 2 H2O (R03220, EC 1.3.3.3). Catalysed by coproporphyrinogen III oxidase: Coprox (115451394).
9. Protoporphyrinogen IX <=> Protoporphyrin. Protoporphyrinogen IX + 3 Oxygen <=> Protoporphyrin + 3 Hydrogen peroxide (R03222, EC 1.3.3.4). Catalysed by protoporphyrinogen/coproporphyrinogen III oxidase: Ppox (115453175).
10. Protoporphyrin <=> Heme. Protoporphyrin + Fe2+ <=> Heme + 2 H+ (R00310, EC 4.98.1.1). Catalysed by protoporphyrin/coproporphyrin ferrochelatase: FeCH (115454421).

[Reaction sequence 71 (genes listed for only part of it)]
1. Heparan sulfate <=> (GlcA)2 (GlcN)1 (GlcNAc)1 (LIdoA)1 (S)4. Heparan sulfate + H2O <=> Heparan sulfate + G13034 (R07811, EC 3.2.1.166). Catalysed by heparanase: Hepa (115451084).
2. (GlcA)2 (GlcN)1 (GlcNAc)1 (LIdoA)1 (S)4 <=> (GlcA)2 (GlcN)1 (GlcNAc)1 (LIdoA)1 (S)3. G13034 + H2O <=> G13035 + Sulfate (R07812, EC 3.1.6.13). Catalysed by iduronate 2-sulfatase: Ids (115451146).
3. (GlcA)2 (GlcN)1 (GlcNAc)1 (LIdoA)1 (S)3 <=> (GlcA)2 (GlcN)1 (GlcNAc)1 (S)3. Reaction R07813. No gene is listed for this step.
4. (GlcA)2 (GlcN)1 (GlcNAc)1 (S)3 <=> (GlcA)2 (GlcN)1 (GlcNAc)1 (S)2. G13036 + H2O <=> G13037 + Sulfate (R07814, EC 3.10.1.1). Catalysed by N-sulfoglucosamine sulfohydrolase: Sgsh (115448751).
5. (GlcA)2 (GlcN)1 (GlcNAc)1 (S)2 <=> (GlcA)2 (GlcNAc)2 (S)2. Acetyl-CoA + G13037 <=> CoA + G13038 (R07815, EC 2.3.1.78). Catalysed by heparan-alpha-glucosaminide N-acetyltransferase: Hgsnat (115442167), 115450328.
6. (GlcA)2 (GlcNAc)2 (S)2 <=> (GlcA)2 (GlcNAc)1 (S)2. G13038 + H2O <=> G13039 + N-Acetyl-D-glucosamine (R07816, EC 3.2.1.50). Catalysed by alpha-N-acetylglucosaminidase: 115448589, Naglu (119193847).
7. (GlcA)2 (GlcNAc)1 (S)2 <=> (GlcA)2 (GlcNAc)1 (S)1. Reaction R07817. No gene is listed for this step.
8. (GlcA)2 (GlcNAc)1 (S)1 <=> (GlcA)1 (GlcNAc)1 (S)1. G13040 + H2O <=> G09660 + D-Glucuronate (R07818, EC 3.2.1.31). Catalysed by beta-glucuronidase: 115445182, 115445203.
9. (GlcA)1 (GlcNAc)1 (S)1 <=> (GlcA)1 (GlcNAc)1. G09660 + H2O <=> G02632 + Sulfate (R07819, EC 3.1.6.14). Catalysed by N-acetylglucosamine-6-sulfatase: 115442674.

[Reaction sequence 72]
1. L-Glutamine <=> Carbamoyl phosphate. 2 ATP + L-Glutamine + HCO3- + H2O <=> 2 ADP + Orthophosphate + L-Glutamate + Carbamoyl phosphate (R00575, EC 6.3.5.5). Catalysed by carbamoyl-phosphate synthase / aspartate carbamoyltransferase / dihydroorotase: rudimentary (115443182).
2. Carbamoyl phosphate <=> N-Carbamoyl-L-aspartate. Carbamoyl phosphate + L-Aspartate <=> Orthophosphate + N-Carbamoyl-L-aspartate (R01397, EC 2.1.3.2). Catalysed by carbamoyl-phosphate synthase / aspartate carbamoyltransferase / dihydroorotase: rudimentary.
3. N-Carbamoyl-L-aspartate <=> (S)-Dihydroorotate. (S)-Dihydroorotate + H2O <=> N-Carbamoyl-L-aspartate (R01993, EC 3.5.2.3). Catalysed by carbamoyl-phosphate synthase / aspartate carbamoyltransferase / dihydroorotase: rudimentary.
4. (S)-Dihydroorotate <=> Orotate. (S)-Dihydroorotate + Quinone <=> Orotate + Hydroquinone (R01868, EC 1.3.5.2). Catalysed by dihydroorotate dehydrogenase: Dhod (115442684).
5. Orotate + 5-Phospho-alpha-D-ribose 1-diphosphate <=> Orotidine 5'-phosphate. Orotidine 5'-phosphate + Diphosphate <=> Orotate + 5-Phospho-alpha-D-ribose 1-diphosphate (R01870, EC 2.4.2.10). Catalysed by uridine monophosphate synthetase: r-l (115443665).
6. Orotidine 5'-phosphate <=> UMP. Orotidine 5'-phosphate <=> UMP + CO2 (R00965, EC 4.1.1.23). Catalysed by uridine monophosphate synthetase: r-l.

[Reaction sequence 73 (genes listed for only part of it)]
1. (25S)-3alpha,7alpha,12alpha-Trihydroxy-5beta-cholestan-26-oyl-CoA <=> (24E)-3alpha,7alpha,12alpha-Trihydroxy-5beta-cholest-24-enoyl-CoA. Reaction R08735. No gene is listed for this step.
2. (24E)-3alpha,7alpha,12alpha-Trihydroxy-5beta-cholest-24-enoyl-CoA <=> (24R,25R)-3alpha,7alpha,12alpha,24-Tetrahydroxy-5beta-cholestanoyl-CoA. (24R,25R)-3alpha,7alpha,12alpha,24-Tetrahydroxy-5beta-cholestanoyl-CoA <=> (24E)-3alpha,7alpha,12alpha-Trihydroxy-5beta-cholest-24-enoyl-CoA + H2O (R04813, EC 4.2.1.107). Catalysed by (3R)-3-hydroxyacyl-CoA dehydrogenase / 3a,7a,12a-trihydroxy-5b-cholest-24-enoyl-CoA hydratase / enoyl-CoA hydratase 2: 115443231.
3. (24R,25R)-3alpha,7alpha,12alpha,24-Tetrahydroxy-5beta-cholestanoyl-CoA <=> 3alpha,7alpha,12alpha-Trihydroxy-5beta-24-oxocholestanoyl-CoA. (24R,25R)-3alpha,7alpha,12alpha,24-Tetrahydroxy-5beta-cholestanoyl-CoA + NAD+ <=> 3alpha,7alpha,12alpha-Trihydroxy-5beta-24-oxocholestanoyl-CoA + NADH + H+ (R04812, EC 1.1.1.-). Catalysed by (3R)-3-hydroxyacyl-CoA dehydrogenase / 3a,7a,12a-trihydroxy-5b-cholest-24-enoyl-CoA hydratase / enoyl-CoA hydratase 2: 115443231.
4. 3alpha,7alpha,12alpha-Trihydroxy-5beta-24-oxocholestanoyl-CoA <=> Choloyl-CoA. Propanoyl-CoA + Choloyl-CoA <=> CoA + 3alpha,7alpha,12alpha-Trihydroxy-5beta-24-oxocholestanoyl-CoA (R03719, EC 2.3.1.176). Catalysed by sterol carrier protein 2: ScpX, 119188951.
5. New starting compound: (25S)-3alpha,7alpha-Dihydroxy-5beta-cholestanoyl-CoA <=> (24E)-3alpha,7alpha-Dihydroxy-5beta-cholest-24-enoyl-CoA. Reaction R08740. No gene is listed for this step.
6. (24E)-3alpha,7alpha-Dihydroxy-5beta-cholest-24-enoyl-CoA <=> (24R,25R)-3alpha,7alpha,24-Trihydroxy-5beta-cholestanoyl-CoA. (24E)-3alpha,7alpha-Dihydroxy-5beta-cholest-24-enoyl-CoA + H2O <=> (24R,25R)-3alpha,7alpha,24-Trihydroxy-5beta-cholestanoyl-CoA (R04809, EC 4.2.1.107). Catalysed by (3R)-3-hydroxyacyl-CoA dehydrogenase / 3a,7a,12a-trihydroxy-5b-cholest-24-enoyl-CoA hydratase / enoyl-CoA hydratase 2: 115443231.
7. (24R,25R)-3alpha,7alpha,24-Trihydroxy-5beta-cholestanoyl-CoA <=> 3alpha,7alpha-Dihydroxy-5beta-24-oxocholestanoyl-CoA. (24R,25R)-3alpha,7alpha,24-Trihydroxy-5beta-cholestanoyl-CoA + NAD+ <=> 3alpha,7alpha-Dihydroxy-5beta-24-oxocholestanoyl-CoA + NADH + H+ (R04810, EC 1.1.1.-). Catalysed by (3R)-3-hydroxyacyl-CoA dehydrogenase / 3a,7a,12a-trihydroxy-5b-cholest-24-enoyl-CoA hydratase / enoyl-CoA hydratase 2: 115443231.
8. 3alpha,7alpha-Dihydroxy-5beta-24-oxocholestanoyl-CoA <=> Chenodeoxycholoyl-CoA. Propanoyl-CoA + Chenodeoxycholoyl-CoA <=> CoA + 3alpha,7alpha-Dihydroxy-5beta-24-oxocholestanoyl-CoA (R04811, EC 2.3.1.176). Catalysed by sterol carrier protein 2: ScpX, 119188951.

[Reaction sequence 74 (genes listed for only part of it)]
1. L-Tryptophan <=> L-Formylkynurenine. L-Tryptophan + Oxygen <=> L-Formylkynurenine (R00678, EC 1.13.11.11). Catalysed by tryptophan 2,3-dioxygenase: vermilion (115442409).
2. L-Formylkynurenine <=> L-Kynurenine. L-Formylkynurenine + H2O <=> Formate + L-Kynurenine (R01959, EC 3.5.1.9). Catalysed by arylformamidase: 115451427, 115451429.
3. L-Kynurenine <=> 3-Hydroxy-L-kynurenine. L-Kynurenine + Oxygen + NADPH + H+ <=> 3-Hydroxy-L-kynurenine + NADP+ + H2O (R01960, EC 1.14.13.9). Catalysed by kynurenine 3-monooxygenase: cn (115449511).
4. 3-Hydroxy-L-kynurenine <=> 3-Hydroxyanthranilate. 3-Hydroxy-L-kynurenine + H2O <=> 3-Hydroxyanthranilate + L-Alanine (R02668, EC 3.7.1.3). Catalysed by kynureninase: Kynu (115446351).
5. 3-Hydroxyanthranilate <=> 2-Amino-3-carboxymuconate semialdehyde. Reaction R02665. No gene is listed for this step.
6. 2-Amino-3-carboxymuconate semialdehyde <=> Quinolinate. Quinolinate + H2O <=> 2-Amino-3-carboxymuconate semialdehyde (R04293). Non-enzymatic.
7. Quinolinate <=> Nicotinate D-ribonucleotide. Reaction R03348. No gene is listed for this step.
8. Nicotinate D-ribonucleotide <=> Deamino-NAD+. ATP + Nicotinate D-ribonucleotide <=> Diphosphate + Deamino-NAD+ (R03005, EC 2.7.7.1, 2.7.7.18). Catalysed by nicotinamide mononucleotide adenylyltransferase: Nmnat (115447085).
9. Deamino-NAD+ <=> NAD+. ATP + Deamino-NAD+ + L-Glutamine + H2O <=> AMP + Diphosphate + NAD+ + L-Glutamate (R00257, EC 6.3.5.1). Catalysed by NAD+ synthase (glutamine-hydrolysing): Nadsyn (115442637).

[Reaction sequence 75 (genes listed for only part of it)]
1. L-Glutamyl-tRNA(Glu) <=> (S)-4-Amino-5-oxopentanoate. Reaction R04109. No gene is listed for this step.
2. (S)-4-Amino-5-oxopentanoate <=> 5-Aminolevulinate. Reaction R02272. No gene is listed for this step.
3. 5-Aminolevulinate <=> Porphobilinogen. Reaction R00036 (115449660, 119190973), as in step 4 of reaction sequence 70.
4. Porphobilinogen <=> Hydroxymethylbilane. Reaction R00084. No gene is listed for this step.
5. Hydroxymethylbilane <=> Uroporphyrinogen III. Reaction R03165 (Uros1), as in step 6 of reaction sequence 70.
6. Uroporphyrinogen III <=> Coproporphyrinogen III. Reaction R03197 (Urod), as in step 7 of reaction sequence 70.
7. Coproporphyrinogen III <=> Coproporphyrin III. Coproporphyrinogen III + 3 Oxygen <=> Coproporphyrin III + 3 Hydrogen peroxide (R04178, EC 1.3.3.15). Catalysed by protoporphyrinogen/coproporphyrinogen III oxidase: Ppox.
8. Coproporphyrin III <=> Fe-coproporphyrin III. Fe-coproporphyrin III + 2 H+ <=> Coproporphyrin III + Fe2+ (R11329, EC 4.99.1.9). Catalysed by protoporphyrin/coproporphyrin ferrochelatase: FeCH.
9. Fe-coproporphyrin III <=> Heme. Reaction R11522. No gene is listed for this step.

[Reaction sequence 76 (genes listed for only part of it)]
1. L-Tyrosine <=> 3,4-Dihydroxy-L-phenylalanine. L-Tyrosine + Oxygen <=> 3,4-Dihydroxy-L-phenylalanine + H2O (R00731, EC 1.14.18.1). Catalysed by tyrosinase: PPO1 (115448915). Alternatively: Tetrahydrobiopterin + L-Tyrosine + Oxygen <=> 3,4-Dihydroxy-L-phenylalanine + Dihydrobiopterin + H2O (R01815, EC 1.14.16.2). Catalysed by tyrosine 3-monooxygenase: ple (115441153).
2. 3,4-Dihydroxy-L-phenylalanine <=> Dopamine. 3,4-Dihydroxy-L-phenylalanine <=> Dopamine + CO2 (R02080, EC 4.1.1.28). Catalysed by aromatic-L-amino-acid/L-tryptophan decarboxylase: 115445050, 115449403, 119190321, 119191824.
3. Dopamine <=> L-Noradrenaline. Dopamine + 2 Ascorbate + Oxygen <=> L-Noradrenaline + 2 Monodehydroascorbate + H2O (R02535, EC 1.14.17.1). Catalysed by dopamine beta-monooxygenase: Tbh (115439887).
4. L-Noradrenaline <=> L-Adrenaline. Reaction R02533. No gene is listed for this step.

[Reaction sequence 77]
1. Octanoyl-[acp] <=> [Lipoyl-carrier protein E2]-N6-octanoyl-L-lysine. Octanoyl-[acp] + Lipoyl-carrier protein E2 <=> [Lipoyl-carrier protein E2]-N6-octanoyl-L-lysine + Acyl-carrier protein (R12427, EC 2.3.1.181). Catalysed by lipoyltransferase 1: Lipt1.
2. [Lipoyl-carrier protein E2]-N6-octanoyl-L-lysine <=> Enzyme N6-(dihydrolipoyl)lysine. [Lipoyl-carrier protein E2]-N6-octanoyl-L-lysine + [Fe-S] cluster scaffold protein carrying a [4Fe-4S]2+ cluster + 2 S-Adenosyl-L-methionine + 2 Reduced [2Fe-2S] ferredoxin + 8 H+ <=> Enzyme N6-(dihydrolipoyl)lysine + [Fe-S] cluster scaffold protein + 2 Hydrogen sulfide + 4 Fe2+ + 2 L-Methionine + 2 5'-Deoxyadenosine + 2 Oxidized [2Fe-2S] ferredoxin (R12423, EC 2.8.1.8). Catalysed by lipoyl synthase: Las.
3. From the substrate of step 1: Octanoyl-[acp] <=> [Glycine cleavage system H]-N6-octanoyl-L-lysine. Reaction R12428 (Lipt2), as in step 1 of reaction sequence 55.
4. [Glycine cleavage system H]-N6-octanoyl-L-lysine <=> Dihydrolipoylprotein. Reaction R12424 (Las), as in step 2 of reaction sequence 55.

[Reaction sequence 78 (genes listed for only part of it)]
1. Dermatan sulfate <=> (GalNAc)2 (GlcA)1 (LIdoA)1 (S)3. Reaction R07820. No gene is listed for this step.
2. (GalNAc)2 (GlcA)1 (LIdoA)1 (S)3 <=> (GalNAc)2 (GlcA)1 (LIdoA)1 (S)2. G13041 + H2O <=> G13042 + Sulfate (R07821, EC 3.1.6.13). Catalysed by iduronate 2-sulfatase: Ids.
3. (GalNAc)2 (GlcA)1 (LIdoA)1 (S)2 <=> (GalNAc)2 (GlcA)1 (S)2. Reaction R07822. No gene is listed for this step.
4. (GalNAc)2 (GlcA)1 (S)2 <=> (GalNAc)2 (GlcA)1 (S)1. G12336 + H2O <=> G13043 + Sulfate (R07823, EC 3.1.6.12). Catalysed by arylsulfatase B: 115444077, 115444080, 115444090, 115452542.
5. (GalNAc)2 (GlcA)1 (S)1 <=> DWA-2. G13043 + H2O <=> DWA-2 + N-Acetylgalactosamine (R07824, EC 3.2.1.35). Catalysed by hyaluronoglucosaminidase: 115444614.

[Reaction sequence 79 (genes listed for only part of it)]
1. Keratan sulfate <=> (Gal)2 (GlcNAc)2 (S)3. Reaction R07805. No gene is listed for this step.
2. (Gal)2 (GlcNAc)2 (S)3 <=> (Gal)2 (GlcNAc)2 (S)2. Reaction R07806. No gene is listed for this step.
3. (Gal)2 (GlcNAc)2 (S)2 <=> (Gal)1 (GlcNAc)2 (S)2. Reaction R07807. No gene is listed for this step.
4. (Gal)1 (GlcNAc)2 (S)2 <=> (Gal)1 (GlcNAc)2 (S)1. G13073 + H2O <=> G13074 + Sulfate (R07808, EC 3.1.6.14). Catalysed by N-acetylglucosamine-6-sulfatase: 115442674.
5. (Gal)1 (GlcNAc)2 (S)1 <=> (Gal)1 (GlcNAc)1 (S)1. G13074 + H2O <=> G01391 + N-Acetyl-D-glucosamine (R07809, EC 3.2.1.52). Catalysed by hexosaminidase: Hexo2 (115439993), Hexo1 (115446961), GlcNAcase3 (115447483), 115451800.
  Alternative to steps 4-5: (Gal)1 (GlcNAc)2 (S)2 <=> (Gal)1 (GlcNAc)1 (S)1. G13073 + H2O <=> G01391 + N-Acetyl-D-glucosamine 6-sulfate (R07810, EC 3.2.1.52). Catalysed by hexosaminidase: Hexo2, Hexo1, GlcNAcase3, 115451800.

[Reaction sequence 80 (genes listed for only part of it)]
1. D-Glucose 1-phosphate <=> UDP-glucose. Reaction R00289 (UGP), as in step 3 of reaction sequence 50.
2. UDP-glucose <=> Amylose. UDP-glucose + Amylose <=> UDP + Amylose (R00292, EC 2.4.1.11). Catalysed by glycogen synthase: GlyS (115446403).
3. From the substrate of step 1: D-Glucose 1-phosphate <=> ADP-glucose. Reaction R00948. No gene is listed for this step.
4. ADP-glucose <=> Amylose. Reaction R02421. No gene is listed for this step.
5. Amylose <=> Starch (R02110, EC 2.4.1.18). Catalysed by 1,4-alpha-glucan branching enzyme: AGBE (115446705).

[Reaction sequence 81 (genes listed for only part of it)]
1. Betaine <=> N,N-Dimethylglycine. Reaction R13016. No gene is listed for this step.
2. N,N-Dimethylglycine <=> Sarcosine. Reaction R01564 or R01565 or R13028. No gene is listed for this step.
3. Sarcosine <=> Glycine. Sarcosine + H2O + Oxygen <=> Glycine + Formaldehyde + Hydrogen peroxide (R00610, EC 1.5.3.1). Catalysed by sarcosine oxidase / L-pipecolate oxidase: 115452619.
4. Glycine <=> L-Serine. Reaction R00945 (Shmt), as in step 1 of reaction sequence 24.
5. L-Serine <=> Pyruvate. L-Serine <=> Pyruvate + Ammonia (R00220, EC 4.3.1.19). Catalysed by threonine dehydratase: 115446940, 115446941, 115446942, 115446944, 115446945.

[Reaction sequence 82 (genes listed for only part of it)]
1. (Gal)2 (GlcA)1 (Xyl)1 (Ser)1 <=> (Gal)2 (GalNAc)1 (GlcA)1 (Xyl)1 (Ser)1. Reaction R05929. No gene is listed for this step.
2. (Gal)2 (GalNAc)1 (GlcA)1 (Xyl)1 (Ser)1 <=> (Gal)2 (GalNAc)1 (GlcA)2 (Xyl)1 (Ser)1. UDP-D-glucuronate + G00158 <=> UDP + G00159 (R05931, EC 2.4.1.226). Catalysed by chondroitin polymerizing factor: Chpf (115445936); chondroitin sulfate synthase: Chsy (115445940).
3. (Gal)2 (GalNAc)1 (GlcA)2 (Xyl)1 (Ser)1 <=> (Gal)2 (GalNAc)2 (GlcA)2 (Xyl)1 (Ser)1. UDP-N-acetyl-D-galactosamine + G00159 <=> UDP + G00160 (R05932, EC 2.4.1.175). Catalysed by chondroitin polymerizing factor: Chpf; chondroitin sulfate synthase: Chsy.

[Reaction sequence 83 (genes listed for only part of it)]
1. L-Tryptophan <=> 5-Hydroxy-L-tryptophan. Tetrahydrobiopterin + L-Tryptophan + Oxygen <=> 5-Hydroxy-L-tryptophan + Dihydrobiopterin + H2O (R01814, EC 1.14.16.4). Catalysed by tryptophan 5-monooxygenase: Trhn (115446095).
2. 5-Hydroxy-L-tryptophan <=> Serotonin. 5-Hydroxy-L-tryptophan <=> Serotonin + CO2 (R02701, EC 4.1.1.28). Catalysed by aromatic-L-amino-acid/L-tryptophan decarboxylase: 115445050, 115449403, 119190321, 119191824.
3. Serotonin <=> N-Acetylserotonin. Reaction R02911. No gene is listed for this step.

This pathway is Metabolic pathways - Manduca sexta (tobacco hornworm).
KEGG pathway msex01100
